One subsystem of filtered-Reactions.tbl (DriesClose/Validation-PaRMMoSaHN), a genome-scale metabolic model of an organism or community that the file does not name: 7 reactions and 5 genes.

1. L-Cysteine hydrogen-sulfide-lyase (deaminating; pyruvate-forming), EC 4.4.1.1, 4.2.1.15
   H2O + L-Cysteine => H+ + Pyruvate + NH3 + H2S  (cytosol)
   Genes: BCPNCO_00570 or BCPNCO_02180 or BCPNCO_02185 or BCPNCO_04915 or BCPNCO_14250

2. L-Cystine L-Cysteine-lyase (deaminating), EC 4.4.1.1, 4.2.1.15
   H2O + L-Cystine <=> Pyruvate + NH3 + Thiocysteine  (cytosol)
   Genes: BCPNCO_00570 or BCPNCO_02180 or BCPNCO_02185 or BCPNCO_04915 or BCPNCO_14250

3. Cystathionine L-homocysteine-lyase (deaminating), EC 4.4.1.13, 4.4.1.6, 4.4.1.8
   H2O + Cystathionine => Pyruvate + NH3 + Homocysteine  (cytosol)
   Genes: BCPNCO_00570 or BCPNCO_02185 or BCPNCO_04915 or BCPNCO_14250

4. Selenocystathionine L-homocysteine-lyase (deaminating), EC 4.4.1.13, 4.4.1.6, 4.4.1.8
   H2O + Selenocystathionine => Pyruvate + NH3 + Selenohomocysteine  (cytosol)
   Genes: BCPNCO_00570 or BCPNCO_02185 or BCPNCO_04915 or BCPNCO_14250

5. S-Alkyl-L-cysteine alkylthiol-lyase (deaminating), EC 4.4.1.13, 4.4.1.6, 4.4.1.8
   H2O + H+ + S-Alkyl-L-cysteine => Pyruvate + NH3 + Alkyl thiol  (cytosol)
   Genes: BCPNCO_00570 or BCPNCO_02185 or BCPNCO_04915 or BCPNCO_14250

6. RS-CH2-CH(NH3+)COO- thiol-lyase (deaminating), EC 4.4.1.13, 4.4.1.6, 4.4.1.8
   H2O + H+ + S-Aryl-L-cysteine => Pyruvate + NH3 + RSH  (cytosol)
   Genes: BCPNCO_00570 or BCPNCO_02185 or BCPNCO_04915 or BCPNCO_14250

7. L-cystathionine L-homocysteine-lyase (deaminating; pyruvate-forming), EC 4.4.1.13, 4.4.1.6, 4.4.1.8
   H2O + (2R)-2-azaniumyl-4-{[(2R)-2-azaniumyl-2-carboxylatoethyl]sulfanyl}butanoate => Pyruvate + NH3 + Homocysteine  (cytosol)
   Genes: BCPNCO_00570 or BCPNCO_02185 or BCPNCO_04915 or BCPNCO_14250

Subsystem: glucosinolate biosynthesis from pentahomomethionine